Alanine and aspartate metabolism in Helicobacter pylori R056a
Subsystem of AGORA2 Helicobacter pylori R056a, a genome-scale metabolic model of Helicobacter pylori R056a, version 2.01. It holds 10 reactions and 10 genes.
Reactions are grouped by the subsystem they have in other AGORA2 strains.

reaction | equation | compartment | EC | gene rule | PMID
L-alanine dehydrogenase | L-alanine + Water + Nicotinamide adenine dinucleotide → proton + Nicotinamide adenine dinucleotide - reduced + Ammonium + Pyruvate | cytoplasm | 1.4.1.1 | 1145118.3.199.peg | -
Alanine Racemase | L-alanine ⇌ D-alanine | cytoplasm | 5.1.1.1 | 1145118.3.1357.peg | -
D-alanine--D-alanine ligase (EC 6.3.2.4) | 2 D-alanine + ATP → ADP + D-Alanyl-D-alanine + proton + hydrogenphosphate | cytoplasm | 6.3.2.4 | - | -
D-Amino acid dehydrogenase | D-alanine + Flavin adenine dinucleotide oxidized + Water → Flavin adenine dinucleotide reduced + Ammonium + Pyruvate | cytoplasm | 1.4.99.1 | OUS_RS08865 | -
Argininosuccinate Lyase | N(omega)-(L-Arginino)succinate ⇌ L-arginine + Fumarate | cytoplasm | 4.3.2.1 | 1145118.3.807_25.peg | -
L Aspartate ammonia ligase ADP forming, irreversible | L-aspartate + ATP + Ammonium → ADP + L-asparagine + proton + hydrogenphosphate | cytoplasm | - | WP_001197189.1 | -
L-Asparagine:hydroxylamine gamma-aspartyltransferase | L-asparagine + proton + Hydroxylamine ⇌ L-Aspartylhydroxamate + Ammonium | cytoplasm | - | WP_000117377.1 | -
L-Asparagine Amidohydrolase / Cyanoamino Acid Metabolism / Nitrogen Metabolism Ec:3.5.1.1 Ec:3.5.1.38 | L-asparagine + Water → L-aspartate + Ammonium | cytoplasm | 3.5.1.38 | 1145118.3.1123_15.peg | -
L-aspartase | L-aspartate → Fumarate + Ammonium | cytoplasm | 4.3.1.1 | WP_001217488.1 or OUS_RS07410 | -
Aspartate Transaminase | 2-Oxoglutarate + L-aspartate ⇌ L-glutamate + Oxaloacetate | cytoplasm | 2.6.1.1 | 1145118.3.1072.peg | -

Genes: 1145118.3.199.peg, 1145118.3.1357.peg, 1145118.3.807_25.peg, WP_001197189.1, WP_001217488.1, OUS_RS07410, 1145118.3.1072.peg, OUS_RS08865, WP_000117377.1, 1145118.3.1123_15.peg